Starch and sucrose metabolism in Clostridium sp. CAG:43
Subsystem of 1262805.0 (lanl/friendlyNets), a genome-scale metabolic model of Clostridium sp. CAG:43. It holds 6 reactions and 5 genes.
The model file names no subsystems; reactions are grouped by the subsystem or pathway that their identifiers have in BiGG, VMH, KEGG or MetaCyc, so a group may be only a fragment of its pathway.

1. ATP:alpha-D-glucose-1-phosphate adenylyltransferase, EC 2.7.7.27
   ATP + Glucose-1-phosphate → ADPglucose + PPi  (cytosol)
   Genes: CDD55524.1 or CDD55526.1

2. Maltose:phosphate 1-beta-D-glucosyltransferase, EC 2.4.1.8
   Phosphate + Maltose ⇌ beta-D-Glucose 1-phosphate + D-Glucose  (cytosol)
   Genes: CDD57434.1

3. Amylomaltase (maltotetraose), EC 2.4.1.25, 2.4.1.8, 3.2.1.20
   Maltose + Maltotetraose ⇌ D-Glucose + Maltopentaose  (cytosol)
   Genes: CDD59216.1

4. Amylomaltase (maltopentaose), EC 2.4.1.25, 2.4.1.8, 3.2.1.20
   Maltose + Maltopentaose ⇌ Maltohexaose + D-Glucose  (cytosol)
   Genes: CDD59216.1

5. Amylomaltase (maltotriose), EC 2.4.1.25, 2.4.1.8, 3.2.1.20
   Amylotriose + Maltose ⇌ D-Glucose + Maltotetraose  (cytosol)
   Genes: CDD59216.1

6. CTP:alpha-D-glucose-1-phosphate cytidylyltransferase, EC 2.7.7.33
   CTP + Glucose-1-phosphate → PPi + CDP-glucose  (cytosol)
   Genes: CDD57287.1

Genes: CDD59216.1, CDD55524.1, CDD55526.1, CDD57434.1, CDD57287.1